One subsystem of AGORA2 Salmonella enterica subsp enterica serovar Agona str 27 O 98, a genome-scale metabolic model of Salmonella enterica subsp enterica serovar Agona str 27 O 98, version 2.01: 13 reactions and 12 genes.

1. ATP:Pantothenate 4-Phosphotransferase, EC 2.7.1.33
   ATP + pantetheine ⇌ ADP + H+ + Pantetheine 4-phosphate  (cytosol)
   Genes: 1265645.3.1116_7.peg

2. Phosphopantetheine Adenylyltransferase (Ec 2.7.7.3)
   ATP + H+ + Pantetheine 4-phosphate → Dephospho-CoA + Diphosphate  (cytosol)
   Genes: 1265645.3.3028_15.peg

3. Dephospho Coenzyme A Kinase, EC 2.7.1.24
   ATP + Dephospho-CoA → ADP + CoA + H+  (cytosol)
   Genes: 1265645.3.287_12.peg

4. 2 dehydropantoate formaldehyde lyase 3 methyl 2 oxobutanoate forming
   2-Dehydropantoate ⇌ 3-methyl-2-oxobutanoate + formaldehyde  (cytosol)
   Genes: SA27_RS28165

5. 3-methyl-2-oxobutanoate hydroxymethyltransferase, EC 2.1.2.11
   3-methyl-2-oxobutanoate + H2O + 5,10-Methylenetetrahydrofolate → 2-Dehydropantoate + 5,6,7,8-Tetrahydrofolate  (cytosol)
   Genes: 1265645.3.3897.peg

6. 2-dehydropantoate 2-reductase, EC 1.1.1.169
   2-Dehydropantoate + H+ + NADPH → NADP+ + (R)-Pantoate  (cytosol)
   Genes: 1265645.3.3264.peg or 1265645.3.3797.peg

7. pantothenate synthase, EC 6.3.2.1
   beta-alanine + ATP + (R)-Pantoate → AMP + H+ + (R)-Pantothenate + Diphosphate  (cytosol)
   Genes: 1265645.3.3898.peg

8. Pantothenate Kinase, EC 2.7.1.33
   ATP + (R)-Pantothenate → D-4-Phosphopantothenate + ADP + H+  (cytosol)
   Genes: 1265645.3.1116_7.peg

9. Phosphopantothenate-Cysteine Ligase, EC 6.3.2.-, 6.3.2.5
   D-4-Phosphopantothenate + ATP + L-cysteine → N-((R)-4-Phosphopantothenoyl)-L-cysteine + AMP + H+ + Diphosphate  (cytosol)
   Genes: SA27_RS20590

10. Phosphopantothenoylcysteine Decarboxylase, EC 4.1.1.36
   N-((R)-4-Phosphopantothenoyl)-L-cysteine + H+ → CO2 + Pantetheine 4-phosphate  (cytosol)
   Genes: 1265645.3.3033.peg

11. (R)-4-Phosphopantothenate:L-Cysteine Ligase Ec:6.3.2.5
   D-4-Phosphopantothenate + CTP + L-cysteine → N-((R)-4-Phosphopantothenoyl)-L-cysteine + CMP + H+ + Diphosphate  (cytosol)
   Genes: 1265645.3.3033.peg

12. acyl-carrier protein synthase, EC 2.7.8.7
   apoprotein + CoA → acyl carrier protein + H+ + adenosine 3,5-bismonophosphate(4-)  (cytosol)
   Genes: SA27_RS21625

13. [acyl-carrier-protein] phosphodiesterase, EC 3.1.4.14
   acyl carrier protein + H2O → apoprotein + H+ + Pantetheine 4-phosphate  (cytosol)
   Genes: SA27_RS23825

Subsystem: CoA synthesis